MEint283 (joshamilton/Hamilton_acI_2017): Lysine biosynthesis
Organism: an organism or community that the file does not name
4 reactions and 4 genes.
The model file names no subsystems; reactions are grouped by the subsystem or pathway that their identifiers have in BiGG, VMH, KEGG or MetaCyc, so a group may be only a fragment of its pathway.

1. LL-2,6-Diaminoheptanedioate 2-epimerase, EC 5.1.1.7
   LL-2,6-Diaminopimelate <=> meso-2,6-Diaminopimelate  (cytosol)
   Genes: MEint283_CDS_1019

2. UDP-N-acetylmuramoyl-L-alanyl-D-glutamate:meso-2,6-, EC 6.3.2.13
   meso-2,6-Diaminopimelate + UDP-N-acetylmuramoyl-L-alanyl-D-glutamate => UDP-N-acetylmuramoyl-L-alanyl-D-gamma-glutamyl-meso-2-6-diaminopimelate  (cytosol)
   Genes: MEint283_CDS_1196

3. meso-2,6-Diaminoheptanedioate carboxy-lyase, EC 4.1.1.20
   meso-2,6-Diaminopimelate => L-Lysine  (cytosol)
   Genes: MEint283_CDS_1147

4. Succinyl-CoA:2,3,4,5-tetrahydropyridine-2,6-dicarboxylate, EC 2.3.1.117
   N-Succinyl-L-2-amino-6-oxopimelate => Succinyl-CoA + tetrahydrodipicolinate  (cytosol)
   Genes: MEint283_CDS_1183

Genes: MEint283_CDS_1019, MEint283_CDS_1196, MEint283_CDS_1147, MEint283_CDS_1183